A KEGG organism pathway
Organism: Methylovirgula sp. HY1 (Prokaryotes > Bacteria > Alphaproteobacteria > Methylovirgula)
Derived from the reference map by orthology, which does not show that the pathway is active here.
Only part of this genome's gene assignments is listed here. (part 2 of 2)

Reaction sequence 12 (genes listed for only part of it)
Step 7: 6,7-Dimethyl-8-(D-ribityl)lumazine => Riboflavin. 2 6,7-Dimethyl-8-(D-ribityl)lumazine <=> Riboflavin + 5-Amino-6-(1-D-ribitylamino)uracil (R00066, EC 2.5.1.9). Catalysed by riboflavin synthase: ribE (MHY1_00489).
Step 8: Riboflavin => FMN. Reaction R00549.
Step 9: FMN => FAD. Reaction R00161.

Reaction sequence 13 (genes listed for only part of it)
Step 1: D-Erythrose 4-phosphate <=> 4-Phospho-D-erythronate. Reaction R01825.
Step 2: 4-Phospho-D-erythronate <=> 2-Oxo-3-hydroxy-4-phosphobutanoate. Reaction R04210.
Step 3: 2-Oxo-3-hydroxy-4-phosphobutanoate <=> O-Phospho-4-hydroxy-L-threonine. O-Phospho-4-hydroxy-L-threonine + 2-Oxoglutarate <=> 2-Oxo-3-hydroxy-4-phosphobutanoate + L-Glutamate (R05085, EC 2.6.1.52). Catalysed by phosphoserine aminotransferase: serC (MHY1_01305), serC (MHY1_p00151).
Step 4: O-Phospho-4-hydroxy-L-threonine => 2-Amino-3-oxo-4-phosphonooxybutyrate. O-Phospho-4-hydroxy-L-threonine + NAD+ <=> 2-Amino-3-oxo-4-phosphonooxybutyrate + NADH + H+ (R05681, EC 1.1.1.262). Catalysed by 4-hydroxythreonine-4-phosphate dehydrogenase: pdxA (MHY1_01169).
Step 5: 2-Amino-3-oxo-4-phosphonooxybutyrate => 3-Amino-2-oxopropyl phosphate. 2-Amino-3-oxo-4-phosphonooxybutyrate <=> 3-Amino-2-oxopropyl phosphate + CO2 (R07406, EC 1.1.1.262). Catalysed by 4-hydroxythreonine-4-phosphate dehydrogenase: pdxA.
Step 6: 3-Amino-2-oxopropyl phosphate => Pyridoxine phosphate. 3-Amino-2-oxopropyl phosphate + 1-Deoxy-D-xylulose 5-phosphate <=> Pyridoxine phosphate + Orthophosphate + 2 H2O (R05838, EC 2.6.99.2). Catalysed by pyridoxine 5-phosphate synthase: pdxJ (MHY1_00387).
Step 7: Pyridoxine phosphate => Pyridoxal phosphate. Pyridoxine phosphate + Oxygen <=> Hydrogen peroxide + Pyridoxal phosphate (R00278, EC 1.4.3.5). Catalysed by pyridoxamine 5'-phosphate oxidase: pdxH (MHY1_00253).

Reaction sequence 14 (genes listed for only part of it)
Step 1: Sulfur-carrier protein => Adenylyl-[sulfur-carrier protein]. Reaction R07459.
Step 2: Adenylyl-[sulfur-carrier protein] => Thiocarboxy-[sulfur-carrier protein]. Reaction R07461.
Step 3: New starting compound: Glycine => Iminoglycine. Glycine + Oxygen <=> Iminoglycine + Hydrogen peroxide (R07463, EC 1.4.3.19). Catalysed by glycine oxidase: thiO (MHY1_01112), dadA (MHY1_02586).
Step 4: 1-Deoxy-D-xylulose 5-phosphate + Iminoglycine + Thiocarboxy-[sulfur-carrier protein] => 2-[(2R,5Z)-2-Carboxy-4-methylthiazol-5(2H)-ylidene]ethyl phosphate. 1-Deoxy-D-xylulose 5-phosphate + Iminoglycine + Thiocarboxy-[sulfur-carrier protein] <=> 2-[(2R,5Z)-2-Carboxy-4-methylthiazol-5(2H)-ylidene]ethyl phosphate + Sulfur-carrier protein + 2 H2O (R10247, EC 2.8.1.10). Catalysed by thiazole synthase: thiG (MHY1_02588).
Step 5: 2-[(2R,5Z)-2-Carboxy-4-methylthiazol-5(2H)-ylidene]ethyl phosphate => 2-(2-Carboxy-4-methylthiazol-5-yl)ethyl phosphate. Reaction R09977.
Step 6: New starting compound: Aminoimidazole ribotide => 4-Amino-2-methyl-5-(phosphooxymethyl)pyrimidine. Aminoimidazole ribotide + S-Adenosyl-L-methionine <=> 4-Amino-2-methyl-5-(phosphooxymethyl)pyrimidine + 5'-Deoxyadenosine + L-Methionine + Formate + CO (R03472, EC 4.1.99.17). Catalysed by phosphomethylpyrimidine synthase: thiC (MHY1_02337).
Step 7: 4-Amino-2-methyl-5-(phosphooxymethyl)pyrimidine => 4-Amino-5-hydroxymethyl-2-methylpyrimidine diphosphate. Reaction R04509.
Step 8: 4-Amino-5-hydroxymethyl-2-methylpyrimidine diphosphate + 2-(2-Carboxy-4-methylthiazol-5-yl)ethyl phosphate => Thiamin monophosphate. 4-Amino-5-hydroxymethyl-2-methylpyrimidine diphosphate + 2-(2-Carboxy-4-methylthiazol-5-yl)ethyl phosphate <=> Thiamin monophosphate + Diphosphate + CO2 (R10712, EC 2.5.1.3). Catalysed by thiamine-phosphate pyrophosphorylase: thiE_1 (MHY1_01701), thiE_2 (MHY1_02589).
Step 9: Thiamin monophosphate => Thiamin diphosphate. ATP + Thiamin monophosphate <=> ADP + Thiamin diphosphate (R00617, EC 2.7.4.16). Catalysed by thiamine-monophosphate kinase: thiL (MHY1_00493).

Reaction sequence 15 (genes listed for only part of it)
Step 1: L-Aspartate => Iminoaspartate. Reaction R00481 or R07410 or R07407.
Step 2: Iminoaspartate => Quinolinate. Quinolinate + 2 H2O + Orthophosphate <=> Iminoaspartate + Glycerone phosphate (R04292, EC 2.5.1.72). Catalysed by quinolinate synthase: nadA (MHY1_02530).
Step 3: Quinolinate => Nicotinate D-ribonucleotide. Nicotinate D-ribonucleotide + Diphosphate + CO2 <=> Quinolinate + 5-Phospho-alpha-D-ribose 1-diphosphate (R03348, EC 2.4.2.19). Catalysed by nicotinate-nucleotide pyrophosphorylase (carboxylating): nadC_2 (MHY1_02528).
Step 4: Nicotinate D-ribonucleotide => Deamino-NAD+. ATP + Nicotinate D-ribonucleotide <=> Diphosphate + Deamino-NAD+ (R03005, EC 2.7.7.18). Catalysed by nicotinate-nucleotide adenylyltransferase: nadD (MHY1_01754).
Step 5: Deamino-NAD+ => NAD+. ATP + Deamino-NAD+ + L-Glutamine + H2O <=> AMP + Diphosphate + NAD+ + L-Glutamate (R00257, EC 6.3.5.1). Catalysed by NAD+ synthase (glutamine-hydrolysing): nadE (MHY1_03316).

Reaction sequence 16 (genes listed for only part of it)
Step 1: L-Valine <=> 3-Methyl-2-oxobutanoic acid. L-Valine + 2-Oxoglutarate <=> 3-Methyl-2-oxobutanoic acid + L-Glutamate (R01214, EC 2.6.1.42). Catalysed by branched-chain amino acid aminotransferase: ilvE (MHY1_02712).
Step 2: 3-Methyl-2-oxobutanoic acid => 2-Dehydropantoate. 5,10-Methylenetetrahydrofolate + 3-Methyl-2-oxobutanoic acid + H2O <=> Tetrahydrofolate + 2-Dehydropantoate (R01226, EC 2.1.2.11). Catalysed by 3-methyl-2-oxobutanoate hydroxymethyltransferase: panB (MHY1_02036).
Step 3: 2-Dehydropantoate => (R)-Pantoate. (R)-Pantoate + NADP+ <=> 2-Dehydropantoate + NADPH + H+ (R02472, EC 1.1.1.169). Catalysed by 2-dehydropantoate 2-reductase: panE (MHY1_00556), MHY1_00921.
Step 4: New starting compound: L-Aspartate => beta-Alanine. Reaction R00489.
Step 5: (R)-Pantoate + beta-Alanine => Pantothenate. ATP + (R)-Pantoate + beta-Alanine <=> AMP + Diphosphate + Pantothenate (R02473, EC 6.3.2.1). Catalysed by pantoate--beta-alanine ligase: panC (MHY1_00602).

Reaction sequence 17 (genes listed for only part of it)
Step 1: GTP => (8S)-3',8-Cyclo-7,8-dihydroguanosine 5'-triphosphate. GTP + S-Adenosyl-L-methionine + Reduced acceptor <=> (8S)-3',8-Cyclo-7,8-dihydroguanosine 5'-triphosphate + 5'-Deoxyadenosine + L-Methionine + Acceptor (R09394, EC 4.1.99.22). Catalysed by GTP 3',8-cyclase: moaA (MHY1_00985).
Step 2: (8S)-3',8-Cyclo-7,8-dihydroguanosine 5'-triphosphate => Precursor Z. (8S)-3',8-Cyclo-7,8-dihydroguanosine 5'-triphosphate + H2O <=> Precursor Z + Diphosphate (R11372, EC 4.6.1.17). Catalysed by cyclic pyranopterin monophosphate synthase: moaC (MHY1_00753).
Step 3: Precursor Z => Molybdopterin. Precursor Z + 2 Thiocarboxy-[sulfur-carrier protein] <=> Molybdopterin + 2 Sulfur-carrier protein (R09395, EC 2.8.1.12). Catalysed by molybdopterin synthase catalytic subunit: moaE (MHY1_01969).
Step 4: Molybdopterin => Adenylated molybdopterin. ATP + Molybdopterin <=> Diphosphate + Adenylated molybdopterin (R09726, EC 2.7.7.75). Catalysed by molybdopterin adenylyltransferase: mog (MHY1_01857).
Step 5: Adenylated molybdopterin => Molybdoenzyme molybdenum cofactor. Reaction R09735.

Further reactions
Malonyl-[acp] methyl ester => 3-Ketoglutaryl-[acp] methyl ester. Malonyl-[acp] methyl ester + Malonyl-[acyl-carrier protein] <=> 3-Ketoglutaryl-[acp] methyl ester + CO2 + Acyl-carrier protein (R10115, EC 2.3.1.179, 2.3.1.41). Catalysed by 3-oxoacyl-[acyl-carrier-protein] synthase I: fabB (MHY1_02845); 3-oxoacyl-[acyl-carrier-protein] synthase II: fabF_1 (MHY1_01174).
Enoylglutaryl-[acp] methyl ester => Glutaryl-[acp] methyl ester. Enoylglutaryl-[acp] methyl ester + NADPH + H+ <=> Glutaryl-[acp] methyl ester + NADP+ (R10118, EC 1.3.1.10). Catalysed by enoyl-[acyl-carrier protein] reductase I: fabI_1 (MHY1_00258), fabI_2 (MHY1_01723), fabI_3 (MHY1_02844).
Glutaryl-[acp] methyl ester => 3-Ketopimeloyl-[acp] methyl ester. Glutaryl-[acp] methyl ester + Malonyl-[acyl-carrier protein] <=> 3-Ketopimeloyl-[acp] methyl ester + CO2 + Acyl-carrier protein (R10119, EC 2.3.1.179, 2.3.1.41). Catalysed by 3-oxoacyl-[acyl-carrier-protein] synthase I: fabB; 3-oxoacyl-[acyl-carrier-protein] synthase II: fabF_1.
Enoylpimeloyl-[acp] methyl ester => Pimeloyl-[acyl-carrier protein] methyl ester. Enoylpimeloyl-[acp] methyl ester + NADPH + H+ <=> Pimeloyl-[acyl-carrier protein] methyl ester + NADP+ (R10122, EC 1.3.1.10). Catalysed by enoyl-[acyl-carrier protein] reductase I: fabI_1, fabI_2, fabI_3.
4-Hydroxybenzoate + all-trans-Polyprenyl diphosphate => 4-Hydroxy-3-polyprenylbenzoate. all-trans-Polyprenyl diphosphate + 4-Hydroxybenzoate <=> 4-Hydroxy-3-polyprenylbenzoate + Diphosphate (R05000, EC 2.5.1.39). Catalysed by 4-hydroxybenzoate polyprenyltransferase: ubiA (MHY1_01226).
4-Hydroxy-3-polyprenylbenzoate => 2-Polyprenylphenol. 2-Polyprenylphenol + CO2 <=> 4-Hydroxy-3-polyprenylbenzoate (R04985, EC 4.1.1.98). Catalysed by flavin prenyltransferase: ubiX (MHY1_01117).
2-Polyprenyl-6-hydroxyphenol => 2-Polyprenyl-6-methoxyphenol. 2-Polyprenyl-6-hydroxyphenol + S-Adenosyl-L-methionine <=> 2-Polyprenyl-6-methoxyphenol + S-Adenosyl-L-homocysteine (R08769, EC 2.1.1.222). Catalysed by 2-polyprenyl-6-hydroxyphenyl methylase / 3-demethylubiquinone-9 3-methyltransferase: ubiG_2 (MHY1_02050).
2-Polyprenyl-6-methoxyphenol => 2-Methoxy-6-all-trans-polyprenyl-1,4-benzoquinol. 2-Polyprenyl-6-methoxyphenol + Oxygen <=> 2-Methoxy-6-all-trans-polyprenyl-1,4-benzoquinol + H2O (R12658, EC 1.14.13.-). Catalysed by 2-octaprenyl-6-methoxyphenol hydroxylase: ubiF (MHY1_00612).
3-Demethylubiquinol => Ubiquinol. S-Adenosyl-L-methionine + 3-Demethylubiquinol <=> S-Adenosyl-L-homocysteine + Ubiquinol (R12657, EC 2.1.1.64). Catalysed by 2-polyprenyl-6-hydroxyphenyl methylase / 3-demethylubiquinone-9 3-methyltransferase: ubiG_2.
Coproporphyrin III => Fe-coproporphyrin III. Fe-coproporphyrin III + 2 H+ <=> Coproporphyrin III + Fe2+ (R11329, EC 4.99.1.9). Catalysed by protoporphyrin/coproporphyrin ferrochelatase: hemH.
Glycine => 5-Aminolevulinate. Succinyl-CoA + Glycine <=> 5-Aminolevulinate + CoA + CO2 (R00830, EC 2.3.1.37). Catalysed by 5-aminolevulinate synthase: hemA (MHY1_01889).
Sirohydrochlorin => Siroheme. Siroheme + 2 H+ <=> Fe2+ + Sirohydrochlorin (R02864, EC 4.99.1.4). Catalysed by uroporphyrin-III C-methyltransferase / precorrin-2 dehydrogenase / sirohydrochlorin ferrochelatase: cysG_1, cysG_2.
6-(Hydroxymethyl)-7,8-dihydropterin => Dihydropteroate. 6-(Hydroxymethyl)-7,8-dihydropterin + 4-Aminobenzoate <=> Dihydropteroate + H2O (R03066, EC 2.5.1.15). Catalysed by dihydropteroate synthase: folP (MHY1_01757).
6-Hydroxymethyl-7,8-dihydropterin diphosphate => Dihydropteroate. 6-Hydroxymethyl-7,8-dihydropterin diphosphate + 4-Aminobenzoate <=> Diphosphate + Dihydropteroate (R03067, EC 2.5.1.15). Catalysed by dihydropteroate synthase: folP.
Dihydrofolate <=> Tetrahydrofolate. Tetrahydrofolate + NAD+ <=> Dihydrofolate + NADH + H+ (R00936, EC 1.5.1.3). Catalysed by dihydrofolate reductase: dhfrIII (MHY1_02514).
Dihydrofolate <=> Tetrahydrofolate. Tetrahydrofolate + NADP+ <=> Dihydrofolate + NADPH + H+ (R00939, EC 1.5.1.3). Catalysed by dihydrofolate reductase: dhfrIII.
2-Polyprenylphenol => 2-Polyprenyl-6-hydroxyphenol. 2-Polyprenylphenol + Prephenate + Acceptor <=> 2-Polyprenyl-6-hydroxyphenol + Phenylpyruvate + CO2 + Reduced acceptor (R13439, EC 1.97.1.15). Catalysed by 2-(all-trans-polyprenyl)phenol 6-hydroxylase (prephenate) UbiU: yhbU_1 (MHY1_01114); 2-(all-trans-polyprenyl)phenol 6-hydroxylase (prephenate) UbiV: MHY1_01113.
5-Methoxy-2-methyl-3-(all-trans-polyprenyl)benzene-1,4-diol => 3-Demethylubiquinol. 5-Methoxy-2-methyl-3-(all-trans-polyprenyl)benzene-1,4-diol + Prephenate + Acceptor <=> 3-Demethylubiquinol + Phenylpyruvate + CO2 + Reduced acceptor (R13441, EC 1.97.1.15). Catalysed by 2-(all-trans-polyprenyl)phenol 6-hydroxylase (prephenate) UbiU: yhbU_1; 2-(all-trans-polyprenyl)phenol 6-hydroxylase (prephenate) UbiV: MHY1_01113.
D-Glucose 1-phosphate => UDP-glucose. UTP + D-Glucose 1-phosphate <=> Diphosphate + UDP-glucose (R00289, EC 2.7.7.9). Catalysed by UTP--glucose-1-phosphate uridylyltransferase: gtaB (MHY1_01669).
UDP-glucose => UDP-glucuronate. UDP-glucose + H2O + 2 NAD+ <=> UDP-glucuronate + 2 NADH + 2 H+ (R00286, EC 1.1.1.22). Catalysed by UDPglucose 6-dehydrogenase: rkpK (MHY1_03000).
Pantetheine 4'-phosphate => Dephospho-CoA. ATP + Pantetheine 4'-phosphate <=> Diphosphate + Dephospho-CoA (R03035, EC 2.7.7.3). Catalysed by pantetheine-phosphate adenylyltransferase: coaD (MHY1_01243).
D-Glyceraldehyde 3-phosphate => (5-Formylfuran-3-yl)methyl phosphate. (5-Formylfuran-3-yl)methyl phosphate + Orthophosphate + 2 H2O <=> 2 D-Glyceraldehyde 3-phosphate (R10935, EC 4.2.3.153). Catalysed by (5-formylfuran-3-yl)methyl phosphate synthase: MHY1_02199.
[5-(Aminomethyl)furan-3-yl]methyl diphosphate + gamma-Glutamyltyramine => (4-{4-[2-(gamma-L-Glutamylamino)ethyl]phenoxymethyl}furan-2-yl)methanamine. [5-(Aminomethyl)furan-3-yl]methyl diphosphate + gamma-Glutamyltyramine <=> (4-{4-[2-(gamma-L-Glutamylamino)ethyl]phenoxymethyl}furan-2-yl)methanamine + Diphosphate (R11040, EC 2.5.1.131). Catalysed by (4-(4-[2-(gamma-L-glutamylamino)ethyl]phenoxymethyl)furan-2-yl)methanamine synthase: MHY1_02195.
Pantothenate => D-4'-Phosphopantothenate. ATP + Pantothenate <=> ADP + D-4'-Phosphopantothenate (R03018, EC 2.7.1.33). Catalysed by type I pantothenate kinase: coaA (MHY1_02624).
8-Amino-7-(carboxyamino)nonanoate => Dethiobiotin. 8-Amino-7-(carboxyamino)nonanoate + ATP <=> Dethiobiotin + ADP + Orthophosphate (R12934, EC 6.3.3.3). Catalysed by dethiobiotin synthetase: bioD.
Chorismate => 4-Amino-4-deoxychorismate. Chorismate + L-Glutamine <=> 4-Amino-4-deoxychorismate + L-Glutamate (R01716, EC 2.6.1.85). Catalysed by para-aminobenzoate synthetase component II: pabA (MHY1_03192); para-aminobenzoate synthetase component I: pabB (MHY1_03191).
4-Amino-4-deoxychorismate => 4-Aminobenzoate. 4-Amino-4-deoxychorismate <=> 4-Aminobenzoate + Pyruvate (R05553, EC 4.1.3.38). Catalysed by 4-amino-4-deoxychorismate lyase: pabC (MHY1_03193).
Phylloquinone => Phylloquinol. Phylloquinone + NADH + H+ <=> Phylloquinol + NAD+ (R03816, EC 1.6.5.2). Catalysed by NAD(P)H dehydrogenase (quinone): MHY1_00934.
Heme => Heme O. Heme + H2O + trans,trans-Farnesyl diphosphate <=> Heme O + Diphosphate (R07411, EC 2.5.1.141). Catalysed by heme o synthase: ctaB (MHY1_01267).
GTP => 7,8-Dihydroneopterin 3'-triphosphate. GTP + H2O <=> 7,8-Dihydroneopterin 3'-triphosphate + Formate (R00424, EC 3.5.4.16). Catalysed by GTP cyclohydrolase IA: folE (MHY1_00520).
7,8-Dihydroneopterin 3'-triphosphate => 6-Pyruvoyltetrahydropterin. 7,8-Dihydroneopterin 3'-triphosphate <=> 6-Pyruvoyltetrahydropterin + Triphosphate (R04286, EC 4.2.3.12). Catalysed by 6-pyruvoyltetrahydropterin/6-carboxytetrahydropterin synthase: queD (MHY1_01717).
4-Methyl-5-(2-phosphooxyethyl)thiazole + 4-Amino-5-hydroxymethyl-2-methylpyrimidine diphosphate => Thiamin monophosphate. 4-Amino-5-hydroxymethyl-2-methylpyrimidine diphosphate + 4-Methyl-5-(2-phosphooxyethyl)thiazole <=> Diphosphate + Thiamin monophosphate (R03223, EC 2.5.1.3). Catalysed by thiamine-phosphate pyrophosphorylase: thiE_1, thiE_2.
Menaquinone => Menaquinol. Menaquinone + H+ + NADH <=> Menaquinol + NAD+ (R02964, EC 1.6.5.2). Catalysed by NAD(P)H dehydrogenase (quinone): MHY1_00934.
NAD+ => NADP+. ATP + NAD+ <=> ADP + NADP+ (R00104, EC 2.7.1.23). Catalysed by NAD+ kinase: nadK (MHY1_00832).
Dihydrofolate <=> Folate. Dihydrofolate + NAD+ <=> Folate + NADH + H+ (R02235, EC 1.5.1.3). Catalysed by dihydrofolate reductase: dhfrIII.
Folate => Tetrahydrofolate. Tetrahydrofolate + 2 NAD+ <=> Folate + 2 NADH + 2 H+ (R00937, EC 1.5.1.3). Catalysed by dihydrofolate reductase: dhfrIII.
Folate => Tetrahydrofolate. Tetrahydrofolate + 2 NADP+ <=> Folate + 2 NADPH + 2 H+ (R00940, EC 1.5.1.3). Catalysed by dihydrofolate reductase: dhfrIII.
Dihydrofolate <=> Folate. Dihydrofolate + NADP+ <=> Folate + NADPH + H+ (R02236, EC 1.5.1.3). Catalysed by dihydrofolate reductase: dhfrIII.
UDP-glucuronate <=> UDP-D-galacturonate (R01385, EC 5.1.3.6). Catalysed by UDP-glucuronate 4-epimerase: galE1 (MHY1_01887).
Enzyme N6-(dihydrolipoyl)lysine <=> Enzyme N6-(lipoyl)lysine. Enzyme N6-(dihydrolipoyl)lysine + NAD+ <=> Enzyme N6-(lipoyl)lysine + NADH + H+ (R07618, EC 1.8.1.4). Catalysed by dihydrolipoyl dehydrogenase: lpd_1 (MHY1_00662), lpd3 (MHY1_02738).
L-Methionine => S-Adenosyl-L-methionine. Orthophosphate + Diphosphate + S-Adenosyl-L-methionine <=> ATP + L-Methionine + H2O (R00177, EC 2.5.1.6). Catalysed by S-adenosylmethionine synthetase: metK (MHY1_02754).
Nicotinamide => Nicotinate. Nicotinamide + H2O <=> Nicotinate + Ammonia (R01268, EC 3.5.1.19). Catalysed by nicotinamidase/pyrazinamidase: pncA (MHY1_03275).
Nicotinate => Nicotinate D-ribonucleotide. Nicotinate D-ribonucleotide + Diphosphate + ADP + Orthophosphate <=> Nicotinate + 5-Phospho-alpha-D-ribose 1-diphosphate + ATP + H2O + H+ (R01724, EC 6.3.4.21). Catalysed by nicotinate phosphoribosyltransferase: pncB (MHY1_01487).
Cob(I)alamin => Cobamide coenzyme. ATP + Cob(I)alamin <=> Triphosphate + Cobamide coenzyme (R01492, EC 2.5.1.17). Catalysed by cob(I)alamin adenosyltransferase: yvqK; cob(I)alamin adenosyltransferase: cobO.
7,8-Dihydromethanopterin => 5,6,7,8-Tetrahydromethanopterin. 5,6,7,8-Tetrahydromethanopterin + NADP+ <=> 7,8-Dihydromethanopterin + H+ + NADPH (R03388, EC 1.5.1.47). Catalysed by dihydromethanopterin reductase: dmrA (MHY1_01151).
L-Cysteine => [Enzyme]-S-sulfanylcysteine. [Enzyme]-cysteine + L-Cysteine <=> [Enzyme]-S-sulfanylcysteine + L-Alanine (R07460, EC 2.8.1.7). Catalysed by cysteine desulfurase: iscS (MHY1_00942), nifS (MHY1_01785).
Reduced FMN => Dimethylbenzimidazole. Reduced FMN + Oxygen <=> Dimethylbenzimidazole + D-Erythrose 4-phosphate + H2O (R09083, EC 1.13.11.79). Catalysed by 5,6-dimethylbenzimidazole synthase: bluB (MHY1_01118), MHY1_01914.
7,8-Dihydrobiopterin => Tetrahydrobiopterin. Tetrahydrobiopterin + NADP+ <=> 7,8-Dihydrobiopterin + NADPH + H+ (R11765, EC 1.5.1.3). Catalysed by dihydrofolate reductase: dhfrIII.

Other genes on the map
sulD (MHY1_01756): 2-amino-4-hydroxy-6-hydroxymethyldihydropteridine diphosphokinase [K00950; EC 2.7.6.3]

This pathway is Biosynthesis of cofactors - Methylovirgula sp. HY1.
KEGG pathway mehy01240

Modules complete in this genome
Adenine ribonucleotide biosynthesis, IMP => ADP,ATP (M00049)
Pyrimidine ribonucleotide biosynthesis, UMP => UDP/UTP,CDP/CTP (M00052)
C1-unit interconversion, prokaryotes (M00140)
Glutathione biosynthesis, glutamate => glutathione (M00118)
Coenzyme A biosynthesis, pantothenate => CoA (M00120)
Biotin biosynthesis, pimeloyl-ACP/CoA => biotin (M00123)
Lipoic acid biosynthesis, plants and bacteria, octanoyl-ACP => dihydrolipoyl-E2/H (M00881)
